Gut microbiome atlas model msp_0135: Tryptophan metabolism
Organism: [Clostridium] clostridioforme 2 (metagenomic species pangenome msp_0135)
4 reactions.
The model file names no subsystems; reactions are grouped by the subsystem or pathway that their identifiers have in BiGG, VMH, KEGG or MetaCyc, so a group may be only a fragment of its pathway.

1. N-Formylanthranilate amidohydrolase, EC 3.5.1.9
   H2O + Formylanthranilate <=> Formate + H+ + Anthranilate  (cytosol)

2. N-Formyl-L-kynurenine amidohydrolase, EC 3.5.1.9
   H2O + N-Formylkynurenine <=> Formate + H+ + L-Kynurenine  (cytosol)

3. Aryl-formylamine amidohydrolase, EC 3.5.1.9
   H2O + 5-Hydroxy-N-formylkynurenine <=> Formate + H+ + 5-Hydroxykynurenine  (cytosol)

4. 3-Indoleacetonitrile aminohydrolase, EC 3.5.5.1
   2 H2O + 3-Indoleacetonitrile <=> NH3 + Indoleacetate  (cytosol)